Lactobacillus brevis strain CRL 2013 (Tjmoutinho/Lactobacillus): Propanoate metabolism
Organism: Levilactobacillus brevis
7 reactions and 11 genes.
The model file names no subsystems; reactions are grouped by the subsystem or pathway that their identifiers have in BiGG, VMH, KEGG or MetaCyc, so a group may be only a fragment of its pathway.

1. Propane-1,2-diol hydro-lyase, EC 4.2.1.28
   1,2-Propanediol => H2O + Propanal  (cytosol)
   Genes: 1580__SBML_DOTtSBML_DOT__peg_._912 or 1580__SBML_DOTtSBML_DOT__peg_._914 or 1580__SBML_DOTtSBML_DOT__peg_._913

2. Propane-1,3-diol:NAD+ 1-oxidoreductase, EC 1.1.1.1, 1.1.1.202
   NADH + H+ + Propanal <=> NAD + Optal  (cytosol)
   Genes: 1580__SBML_DOTtSBML_DOT__peg_._261

3. ATP:propanoate phosphotransferase, EC 2.7.2.1, 2.7.2.15
   ATP + Propionate <=> ADP + Propionyl phosphate  (cytosol)
   Genes: (1580__SBML_DOTtSBML_DOT__peg_._1038 or 1580__SBML_DOTtSBML_DOT__peg_._2094) or 1580__SBML_DOTtSBML_DOT__peg_._926

4. propanoyl-CoA:phosphate propanoyltransferase, EC 2.3.1.-, 2.3.1.222, 2.3.1.8
   Phosphate + Propionyl-CoA <=> CoA + Propionyl phosphate  (cytosol)
   Genes: 1580__SBML_DOTtSBML_DOT__peg_._2264

5. (S)-Methylmalonyl-CoA hydrolase, EC 3.1.2.17
   H2O + D-methylmalonyl-CoA <=> CoA + H+ + Methylmalonate  (cytosol)
   Genes: 1580__SBML_DOTtSBML_DOT__peg_._102

6. 2-Hydroxybutyrate:NAD+ oxidoreductase, EC 1.1.1.27
   NAD + 2-Hydroxybutyrate <=> NADH + H+ + 2-Oxobutyrate  (cytosol)
   Genes: 1580__SBML_DOTtSBML_DOT__peg_._1883 or 1580__SBML_DOTtSBML_DOT__peg_._2500

7. propanoyl-CoA:formate C-propanoyltransferase, EC 2.3.1.-, 2.3.1.54
   CoA + 2-Oxobutyrate => Formate + Propionyl-CoA  (cytosol)

Genes: 1580__SBML_DOTtSBML_DOT__peg_._912, 1580__SBML_DOTtSBML_DOT__peg_._914, 1580__SBML_DOTtSBML_DOT__peg_._913, 1580__SBML_DOTtSBML_DOT__peg_._2264, 1580__SBML_DOTtSBML_DOT__peg_._1038, 1580__SBML_DOTtSBML_DOT__peg_._2094, 1580__SBML_DOTtSBML_DOT__peg_._926, 1580__SBML_DOTtSBML_DOT__peg_._102, 1580__SBML_DOTtSBML_DOT__peg_._261, 1580__SBML_DOTtSBML_DOT__peg_._1883, 1580__SBML_DOTtSBML_DOT__peg_._2500